One subsystem of 2702.103 (emmamglass/Gardnerella_Pangenome), a genome-scale metabolic model of Gardnerella vaginalis: 17 reactions and 24 genes.
The model file names no subsystems; reactions are grouped by the subsystem or pathway that their identifiers have in BiGG, VMH, KEGG or MetaCyc, so a group may be only a fragment of its pathway.
The model names genes by KEGG entries, such as gvg:HMPREF0421_20297. These are probably homologs, not this organism's own genes.

1. Gluconokinase, EC 2.7.1.12
   GLCN + ATP <=> ADP + H+ + 6-Phospho-D-gluconate  (cytosol)
   Genes: gvg:HMPREF0421_20297

2. Phosphogluconate Dehydrogenase (Decarboxylating), EC 1.1.1.351, 1.1.1.44
   NADP + 6-Phospho-D-gluconate <=> NADPH + CO2 + D-Ribulose5-phosphate  (cytosol)
   Genes: gvg:HMPREF0421_21329 or snu:SPNA45_01674 or gvh:HMPREF9231_1258

3. Erythrose-4-Phosphate Epimerase, EC 5.1.3.1
   D-Ribulose5-phosphate <=> D-Xylulose5-phosphate  (cytosol)
   Genes: gvh:HMPREF9231_0758

4. Transketolase, EC 2.2.1.1
   alpha-D-Ribose 5-phosphate + D-Xylulose5-phosphate <=> Sedoheptulose7-phosphate + Glyceraldehyde3-phosphate  (cytosol)
   Genes: gvg:HMPREF0421_20791 or apv:Apar_0129

5. D-Fructose 6-phosphate:D-glyceraldehyde-3-phosphate glycolaldehyde transferase, EC 2.2.1.1
   D-Xylulose5-phosphate + D-Erythrose4-phosphate <=> 6-O-phosphonato-beta-D-fructofuranose + Glyceraldehyde3-phosphate  (cytosol)
   Genes: gvg:HMPREF0421_20791 or apv:Apar_0129

6. Transaldolase, EC 2.2.1.2
   Glyceraldehyde3-phosphate + Sedoheptulose7-phosphate <=> D-fructose-6-phosphate + D-Erythrose4-phosphate  (cytosol)
   Genes: gvg:HMPREF0421_20790

7. 2-Deoxy-D-Ribose-5-Phosphate Acetaldehyde-Lyase (D-Glyceraldehyde-3-Phosphate-Forming), EC 4.1.2.4
   deoxyribose-5-phosphate <=> Acetaldehyde + Glyceraldehyde3-phosphate  (cytosol)
   Genes: gvh:HMPREF9231_0152

8. D-Arabino-Hex-3-Ulose-6-Phosphate Isomerase, EC 5.3.1.27
   D-arabino-6-Phospho-hex-3-ulose <=> 6-O-phosphonato-beta-D-fructofuranose  (cytosol)
   Genes: gvg:HMPREF0421_21239

9. D-Xylulose 5-Phosphate D-Glyceraldehyde-3-Phosphate-Lyase (Adding Phosphate; Acetyl-Phosphate-Forming), EC 4.1.2.22, 4.1.2.9
   Phosphate + D-Xylulose5-phosphate => H2O + Glyceraldehyde3-phosphate + Acetylphosphate  (cytosol)
   Genes: gvg:HMPREF0421_20576

10. 5-phosphoribose isomerase, EC 5.3.1.6
   ribose-5-phosphate <=> D-Ribulose5-phosphate  (cytosol)
   Genes: gvh:HMPREF9231_1170

11. 6-Phosphogluconolactonase, EC 3.1.1.31
   H2O + 6-phospho-D-glucono-1-5-lactone <=> H+ + 6-Phospho-D-gluconate  (cytosol)
   Genes: gvg:HMPREF0421_21328

12. Ribokinase, EC 2.7.1.15
   D-Ribose + ATP <=> ADP + H+ + ribose-5-phosphate  (cytosol)
   Genes: gvh:HMPREF9231_0149 or phau:PH4a_17015 or gvg:HMPREF0421_21161 or gvh:HMPREF9231_0080 or mbj:KQ51_01759

13. 5-phosphoribose pyrophosphorylase, EC 2.7.6.1
   ATP + ribose-5-phosphate <=> AMP + H+ + PRPP  (cytosol)
   Genes: gvg:HMPREF0421_20861 or gvg:HMPREF0421_21160

14. 6-phosphoglucose dehydrogenase, EC 1.1.1.49
   NADP + beta-D-Glucose 6-phosphate <=> 6-phospho-D-glucono-1-5-lactone + NADPH + H+  (cytosol)
   Genes: gvg:HMPREF0421_21326

15. Phosphoglucomutase, EC 5.4.2.2, 5.4.2.7
   Ribose 1-phosphate <=> alpha-D-Ribose 5-phosphate  (cytosol)
   Genes: stur:STURON_00823 or gvh:HMPREF9231_1168 or jaz:YQ44_22100

16. 2-Deoxy-D-ribose 1-phosphate 1,5-phosphomutase, EC 5.4.2.7
   deoxyribose-1-phosphate <=> deoxyribose-5-phosphate  (cytosol)
   Genes: jaz:YQ44_22100

17. Deoxyribokinase, EC 2.7.1.15
   deoxyribose-5-phosphate + ADP + H+ <=> Thyminose + ATP  (cytosol)
   Genes: gvh:HMPREF9231_0149 or phau:PH4a_17015 or gvg:HMPREF0421_21161 or gvh:HMPREF9231_0080 or mbj:KQ51_01759

Subsystem: Pentose phosphate pathway